Pathway: Cationic antimicrobial peptide (CAMP) resistance - Anaplasma phagocytophilum JM
KEGG pathway apha01503
Organism: Anaplasma phagocytophilum JM (Prokaryotes > Bacteria > Alphaproteobacteria > Anaplasma)
Projected from a reference pathway through KEGG orthologs, so not all of it need apply to this organism.
Class: Human Diseases > Drug resistance: antimicrobial

Cationic antimicrobial peptides (CAMPs) play an important role in host defense against microbial infection and are key components of the innate immune response. These are found among all classes of life ranging from prokaryotes to humans. In addition to the natural peptides, thousands of synthetic variants have been produced. CAMPs weaken the integrity of the bacterial inner and outer membranes and subsequently kill bacterial cells. On the other hand, bacteria have developed a number of mechanisms against CAMPs. These resistance mechanisms include decreased affinity to CAMPs by substitution of anionic cell surface constituents with cationic molecules; biosynthesis and crosslinking of cell envelope components; external trapping mechanisms that bind or neutralize the CAMPs by direct secretion of proteins, or the release of CAMPs binding molecules from the host cell surface; membrane efflux pumps; and production of peptidases.

Genes
- WSQ_05345: serine protease Do [K04771; EC 3.4.21.107]
- WSQ_05140: outer membrane protein [K12340]
